Pseudomonas_citronellolis_P3B5_SEED_model (roschlec/phdproject): genome-scale metabolic model of Pseudomonas citronellolis
File fba_pcitro.sbml in the GitHub repository roschlec/phdproject.

The model has 1791 reactions, 1878 metabolites and 1442 genes. Metabolites by compartment: cytosol_0 1622, extracellular_0 256.
The model file names no subsystems; reactions are grouped by the subsystem or pathway that their identifiers have in BiGG, VMH, KEGG or MetaCyc, so a group may be only a fragment of its pathway.

Subsystems (reactions, genes):
- Reactions with no subsystem: 471, 468
- Transport: 158, 292
- Exchange and demand reactions: 131, 0
- Purine metabolism: 68, 65
- Porphyrin and chlorophyll metabolism: 45, 38
- Pyrimidine metabolism: 43, 51
- Arginine and proline metabolism: 40, 86
- Glycine, serine and threonine metabolism: 31, 77
- Fatty acid biosynthesis: 29, 38
- Valine, leucine and isoleucine degradation: 24, 47
- Cysteine and methionine metabolism: 24, 37
- Glycolysis / Gluconeogenesis: 23, 71
- Glyoxylate and dicarboxylate metabolism: 21, 53
- Histidine metabolism: 19, 44
- Phenylalanine, tyrosine and tryptophan biosynthesis: 19, 26
- Fatty acid elongation: 18, 32
- Alanine, aspartate and glutamate metabolism: 18, 47
- Lipopolysaccharide biosynthesis: 18, 15
- Folate biosynthesis: 15, 13
- Pyruvate metabolism: 15, 19
- Pentose phosphate pathway: 15, 22
- Propanoate metabolism: 14, 25
- Nicotinate and nicotinamide metabolism: 14, 15
- Valine, leucine and isoleucine biosynthesis: 14, 12
- Pantothenate and CoA biosynthesis: 13, 16
- Terpenoid backbone biosynthesis: 13, 11
- Fatty Acid Degradation: 13, 44
- Ubiquinone and other terpenoid-quinone biosynthesis: 13, 31
- Benzoate degradation: 12, 24
- Phenylalanine metabolism: 12, 30
- Vitamin B6 metabolism: 12, 12
- Tyrosine metabolism: 12, 17
- Naphthalene degradation: 12, 18
- Citrate cycle (TCA cycle): 11, 16
- Chlorocyclohexane and chlorobenzene degradation: 11, 9
- beta-Alanine metabolism: 11, 50
- Lysine degradation: 10, 29
- Biosynthesis of unsaturated fatty acids: 10, 1
- One carbon pool by folate: 10, 10
- Fructose and mannose metabolism: 9, 10
- Tryptophan metabolism: 9, 15
- Pentose and glucuronate interconversions: 9, 14
- Riboflavin metabolism: 9, 9
- Glycerophospholipid metabolism: 9, 13
- Lysine biosynthesis: 9, 9
- Amino sugar and nucleotide sugar metabolism: 8, 12
- Thiamine metabolism: 8, 6
- Xylene degradation: 8, 5
- Glutathione metabolism: 7, 16
- Peptidoglycan biosynthesis: 7, 7
- Primary bile acid biosynthesis: 7, 14
- Starch and sucrose metabolism: 7, 5
- Aminobenzoate degradation: 7, 8
- Streptomycin biosynthesis: 6, 8
- Taurine and hypotaurine metabolism: 6, 11
- Inositol phosphate metabolism: 6, 9
- Anthocyanin biosynthesis: 6, 1
- Dioxin degradation: 6, 7
- Biotin metabolism: 6, 8
- Nitrogen metabolism: 5, 8
- Sulfur metabolism: 5, 12
- Methane metabolism: 4, 5
- Polycyclic aromatic hydrocarbon degradation: 4, 9
- Phenylpropanoid biosynthesis: 4, 1
- Fluorobenzoate degradation: 4, 4
- Phosphonate and phosphinate metabolism: 4, 4
- Geraniol degradation: 4, 12
- Retinol metabolism: 4, 10
- D-Glutamine and D-glutamate metabolism: 4, 5
- Carbon fixation in photosynthetic organisms: 4, 4
- Limonene and pinene degradation: 3, 4
- Styrene degradation: 3, 7
- alpha-Linolenic acid metabolism: 3, 9
- Ascorbate and aldarate metabolism: 3, 3
- Atrazine degradation: 3, 3
- Steroid biosynthesis: 3, 2
- Toluene degradation: 3, 13
- Galactose metabolism: 3, 8
- Ether lipid metabolism: 3, 2
- Drug metabolism - other enzymes: 3, 4
- Chloroalkane and chloroalkene degradation: 3, 11
- Drug metabolism - cytochrome P450: 3, 8
- Butanoate metabolism: 3, 13
- Synthesis and degradation of ketone bodies: 3, 7
- Glycerolipid metabolism: 3, 30
- Flavone and flavonol biosynthesis: 2, 4
- Caprolactam degradation: 2, 2
- glycerol-3-phosphate to cytochrome bo oxidase electron transfer: 2, 2
- Lipid A-core biosynthesis (E. coli K-12): 2, 2
- Carbon fixation pathways in prokaryotes: 2, 8
- Cyanoamino acid metabolism: 2, 5
- catechol degradation to beta-ketoadipate: 2, 2
- D-Arginine and D-ornithine metabolism: 2, 4
- superpathway of chorismate metabolism: 2, 3
- Tropane, piperidine and pyridine alkaloid biosynthesis: 2, 1
- Selenocompound metabolism: 2, 2
- adenosylcobalamin biosynthesis II (aerobic): 2, 2
- D-Alanine metabolism: 2, 2
- Penicillin and cephalosporin biosynthesis: 2, 2
- aerobic respiration I (cytochrome c): 2, 10
- Carotenoid biosynthesis: 2, 1
- Zeatin biosynthesis: 2, 1
- long-chain fatty acid activation: 2, 9
- Biosynthesis of siderophore group nonribosomal peptides: 1, 4
- thiocyanate degradation II: 1, 1
- superpathway of purines degradation in plants: 1, 1
- superpathway of (Kdo)2-lipid A biosynthesis: 1, 1
- (aminomethyl)phosphonate degradation: 1, 2
- kievitone detoxification: 1, 1
- anaerobic aromatic compound degradation (Thauera aromatica): 1, 1
- iron reduction and absorption: 1, 2
- pyruvate fermentation to opines: 1, 2
- N-methyl-Δ1-pyrrolinium cation biosynthesis: 1, 1
- fructan biosynthesis: 1, 1
- Steroid hormone biosynthesis: 1, 4
- citrate lyase activation: 1, 2
- Butirosin and neomycin biosynthesis: 1, 2
- superpathway of phospholipid biosynthesis I (bacteria): 1, 3
- Clavulanic acid biosynthesis: 1, 1
- acetyl-CoA fermentation to butanoate II: 1, 3
- Bisphenol degradation: 1, 2
- Lipoic acid metabolism: 1, 1
- Indole alkaloid biosynthesis: 1, 1
- superoxide radicals degradation: 1, 2
- choline-O-sulfate degradation: 1, 4
- TCA cycle VII (acetate-producers): 1, 1
- lupulone and humulone biosynthesis: 1, 2
- rubber biosynthesis: 1, 1
- sophoraflavanone G biosynthesis: 1, 1
- formaldehyde oxidation II (glutathione-dependent): 1, 1
- superpathway of phospholipid biosynthesis II (plants): 1, 3
- ATP biosynthesis: 1, 6
- Stilbenoid, diarylheptanoid and gingerol biosynthesis: 1, 1
- Ethylbenzene degradation: 1, 2
- L-carnitine degradation II: 1, 1
- superpathway of methylglyoxal degradation: 1, 1
- L-methionine degradation II: 1, 1
- acetoin degradation: 1, 1
- ophiobolin F biosynthesis: 1, 2
- enterobacterial common antigen biosynthesis: 1, 1
- phenylmercury acetate degradation: 1, 1
- Metabolism of xenobiotics by cytochrome P450: 1, 8
- Glycosphingolipid biosynthesis - ganglio series: 1, 2
- pyruvate fermentation to hexanol (engineered): 1, 3
- L-lysine biosynthesis V: 1, 3
- L-valine degradation I: 1, 4
- Sesquiterpenoid and triterpenoid biosynthesis: 1, 1
- superpathway of cytosolic glycolysis (plants), pyruvate dehydrogenase and TCA cycle: 1, 3
- trehalose biosynthesis I: 1, 1
- arsenic detoxification (mammals): 1, 1
- superpathway of histidine, purine, and pyrimidine biosynthesis: 1, 1
- Polyketide sugar unit biosynthesis: 1, 4
- L-cysteine degradation III: 1, 1
- superpathway of purine nucleotides de novo biosynthesis II: 1, 1
- pentose phosphate pathway (oxidative branch) I: 1, 2
- 2'-deoxymugineic acid phytosiderophore biosynthesis: 1, 2

Biomass reaction GramNegativeBiomass auto biomass: 0.00309647 Ca2+ + 0.0250106 Peptidoglycan polymer (n subunits) + 0.0250106 Bactoprenyl diphosphate + 0.00309647 Calomide + 40.1102 ATP + 0.00309647 Mg + 0.0160207 dCTP + 0.00309647 Menaquinone 8 + 0.50987 Glycine + 0.010648 Stearoylcardiolipin (B. subtilis) + 0.00309647 ACP + 0.00309647 Tetrahydrofolate + 0.135407 GTP + 0.00309647 GSH + 0.00309647 Sulfate + 0.154519 L-Phenylalanine + 0.00309647 FAD + 0.00309647 Riboflavin + 0.00309647 Putrescine + 0.00309647 Siroheme + 0.0841036 CTP + 0.00309647 2-Demethylmenaquinone 8 + 35.5403 H2O + 0.427934 L-Alanine + 0.179456 L-Serine + 0.00309647 Zn2+ + 0.0792636 L-Histidine + 0.0908319 UTP + 0.0160207 TTP + 0.0160207 dGTP + 0.00309647 NAD + 0.00309647 10-Formyltetrahydrofolate + 0.00309647 Mn2+ + 0.211073 L-Threonine + 0.200831 L-Aspartate + 0.00309647 S-Adenosyl-L-methionine + 0.010648 Diisoheptadecanoylphosphatidylethanolamine + 0.00309647 Cl- + 0.375389 L-Leucine + 0.010648 phosphatidylethanolamine dioctadecanoyl + 0.241799 L-Isoleucine + 0.010648 Anteisoheptadecanoylcardiolipin (B. subtilis) + 0.127801 L-Methionine + 0.00309647 Spermidine + 0.00309647 fe3 + 0.00309647 Pyridoxal phosphate + 0.184355 L-Proline + 0.010648 Phosphatidylglycerol dioctadecanoyl + RNA transcription + 0.00309647 K+ + 0.00309647 Ubiquinone-8 + 0.120677 L-Tyrosine + 0.0160207 dATP + 0.010648 Dianteisoheptadecanoylphosphatidylethanolamine + 0.0761465 L-Cysteine + 0.200831 L-Asparagine + 0.246697 L-Arginine + 0.00309647 TPP + 0.00309647 5-Methyltetrahydrofolate + 0.00309647 CoA + 0.00309647 Co2+ + 0.352233 L-Valine + 0.00309647 Heme + 0.0472019 L-Tryptophan + DNA replication + 0.219088 L-Glutamine + Protein biosynthesis + 0.0250106 core oligosaccharide lipid A + 0.00309647 NADP + 0.219088 L-Glutamate + 0.010648 Dianteisoheptadecanoylphosphatidylglycerol + 0.285438 L-Lysine + 0.010648 Isoheptadecanoylcardiolipin (B. subtilis) + 0.010648 Diisoheptadecanoylphosphatidylglycerol + 0.00309647 Cu2+ + 0.00309647 Fe2+ => 0.0250106 Peptidoglycan polymer (n-1 subunits) + 0.00309647 Dimethylbenzimidazole + 0.484601 PPi + Biomass + 0.00309647 apo-ACP + 40 H+ + 0.00309647 Cobinamide + 40 ADP + 39.9969 Phosphate

Biomass reaction coreBiomass: 1.8225 NADPH + 0.8977 D-Erythrose4-phosphate + 0.5191 Phosphoenolpyruvate + 3.547 NAD + 41.257 H2O + 3.7478 Acetyl-CoA + 41.257 ATP + 2.8328 Pyruvate + 1.496 3-Phosphoglycerate + 1.7867 Oxaloacetate + 0.0709 D-fructose-6-phosphate + 0.8977 ribose-5-phosphate + 0.129 Glyceraldehyde3-phosphate + 1.0789 2-Oxoglutarate + 0.205 D-glucose-6-phosphate => 3.547 NADH + 1.8225 NADP + 41.257 ADP + 3.7478 CoA + 41.257 Phosphate + 46.6265 H+ + Biomass